# RNA degradation - Salmonella enterica subsp. enterica serovar Typhimurium var. 5- CFSAN001921
KEGG pathway setc03018
Organism: Salmonella enterica subsp. enterica serovar Typhimurium var. 5- CFSAN001921 (Prokaryotes > Bacteria > Enterobacteria > Salmonella)
Projected from a reference pathway through KEGG orthologs, so not all of it need apply to this organism.
Class: Genetic Information Processing > Folding, sorting and degradation

Genes:
* CFSAN001921_02045: RNA pyrophosphohydrolase [K08311; EC 3.6.1.-]
* rne (CFSAN001921_11250): ribonuclease E [K08300; EC 3.1.26.12]
* CFSAN001921_20855: RNA helicase [K03732; EC 5.6.2.7]
* eno (CFSAN001921_02315): enolase [K01689; EC 4.2.1.11]
* CFSAN001921_00600: polynucleotide phosphorylase/polyadenylase [K00962; EC 2.7.7.8]
* CFSAN001921_12915: RNA helicase [K11927; EC 5.6.2.7]
* CFSAN001921_18575: exoribonuclease R [K12573; EC 3.1.13.1]
* CFSAN001921_00610: RNA helicase [K05592; EC 5.6.2.7]
* CFSAN001921_20645: ATP-dependent DNA helicase RecQ [K03654; EC 5.6.2.4]
* rho (CFSAN001921_20845): transcription termination factor Rho [K03628]
* CFSAN001921_20110: 6-phosphofructokinase [K00850; EC 2.7.1.11]
* dnaK (CFSAN001921_17375): molecular chaperone DnaK [K04043]
* groEL (CFSAN001921_18765): molecular chaperone GroEL [K04077; EC 5.6.1.7]
* hfq (CFSAN001921_18610): RNA-binding protein Hfq [K03666]
* CFSAN001921_04260: polyphosphate kinase [K00937; EC 2.7.4.1]
* pcnB (CFSAN001921_16490): poly(A) polymerase I [K00970; EC 2.7.7.19]
